One subsystem of EMBL GEMs Brevibacillus borstelensis AK1, a genome-scale metabolic model of Brevibacillus borstelensis AK1: 10 reactions and 10 genes.
The model file names no subsystems; reactions are grouped by the subsystem or pathway that their identifiers have in BiGG, VMH, KEGG or MetaCyc, so a group may be only a fragment of its pathway.

reaction | equation | compartment | EC | gene rule | PMID
Histidinol-phosphatase | H2O + L-Histidinol phosphate -> L-Histidinol + Phosphate | cytosol | 3.1.3.15 | WP_003390450.1 | -
Histidinol dehydrogenase | H2O + L-Histidinol + 2 NAD+ -> 3 H+ + L-Histidine + 2 NADH | cytosol | 1.1.1.23 | WP_035989610.1 | -
Histidase r | L-Histidine -> Ammonium + Urocanate | cytosol | 4.3.1.3 | hutH [WP_003387432_1] | -
Urocanase | H2O + Urocanate -> 4-Imidazolone-5-propanoate | cytosol | 4.2.1.49 | WP_003389115.1 | -
Imidazolonepropionase | H2O + 4-Imidazolone-5-propanoate -> H+ + N-Formimidoyl-L-glutamate | cytosol | 3.5.2.7 | WP_003389116.1 | -
Formimidoylglutamase | H+ + H2O + N-Formimidoyl-L-glutamate -> L-Glutamate + Formamide | cytosol | 3.5.3.8 | hutG [WP_003386463_1] | -
1-(5-phosphoribosyl)-5-[(5-phosphoribosylamino)methylideneamino)imidazole-4-carboxamide isomerase | 1-(5-Phosphoribosyl)-5-[(5-phosphoribosylamino)methylideneamino]imidazole-4-carboxamide <-> 5-[(5-phospho-1-deoxyribulos-1-ylamino)methylideneamino]-1-(5-phosphoribosyl)imidazole-4-carboxamide | cytosol | 5.3.1.16 | WP_003388242.1 | -
Phosphoribosylpyrophosphate synthetase | ATP + Alpha-D-Ribose 5-phosphate <-> AMP + H+ + 5-Phospho-alpha-D-ribose 1-diphosphate | cytosol | 2.7.6.1 | ACPT9H_RS01175 [WP_003390228_1] | -
ATP phosphoribosyltransferase | ATP + 5-Phospho-alpha-D-ribose 1-diphosphate -> Diphosphate + 1-(5-Phosphoribosyl)-ATP | cytosol | 2.4.2.17 | WP_003388247.1 | -
Phosphoribosyl-ATP pyrophosphatase | H2O + 1-(5-Phosphoribosyl)-ATP -> H+ + Diphosphate + 1-(5-Phosphoribosyl)-AMP | cytosol | 3.6.1.31 | WP_003388239.1 | -

Subsystem: Histidine metabolism